beta-Alanine metabolism in Leptospira interrogans serovar Copenhageni
Subsystem of 44275.5 (emmamglass/PATHGENN), a genome-scale metabolic model of Leptospira interrogans serovar Copenhageni. It holds 5 reactions and 18 genes.
The model file names no subsystems; reactions are grouped by the subsystem or pathway that their identifiers have in BiGG, VMH, KEGG or MetaCyc, so a group may be only a fragment of its pathway.
The model names genes by KEGG entries, such as lis:LIL_10573. These are probably homologs, not this organism's own genes.

- 3-Hydroxypropanoyl-CoA <=> Acrylyl-CoA + H2O in the cytosol. 3-Hydroxypropionyl-CoA hydro-lyase (EC 4.2.1.116, 4.2.1.17), encoded by lis:LIL_10573 or lie:LIF_A2699 or lil:LA_1032.
- Acrylyl-CoA + FADH2 => FAD + Propionyl-CoA in the cytosol. Propanoyl-Coa:(Acceptor) 2,3-Oxidoreductase (EC 1.3.99.3), encoded by lic:LIC_12551 or lil:LA_1930 or lil:LA_3627 or sfla:SPHFLASMR4Y_01522 or lkm:EFP84_15395 or bsed:DN745_03645 or lil:LA_3363 or laj:A0128_11770 or lic:LIC_13281 or lic:LIC_11350 or lkm:EFP84_03675.
- L-Aspartate + H+ => beta-Alanine + CO2 in the cytosol. L-Aspartate 1-Carboxy-Lyase (Beta-Alanine-Forming) (EC 4.1.1.11, 4.1.1.15), encoded by lic:LIC_12074.
- 3-Aminopropanal + H2O + NAD <=> NADH + 2 H+ + beta-Alanine in the cytosol. 3-aminopropanal:NAD+ oxidoreductase (EC 1.2.1.-, 1.2.1.19, 1.2.1.3), encoded by sld:T261_0279 or lic:LIC_12761.
- ATP + beta-Alanine + Pantoate => PPi + AMP + 2 H+ + PAN in the cytosol. Pantoate:Beta-Alanine Ligase (Amp-Forming) (EC 6.3.2.1), encoded by lic:LIC_11454.